Phenylalanine, tyrosine and tryptophan biosynthesis - Bartonella sp. A1379B
KEGG pathway bara00400
Organism: Bartonella sp. A1379B (Prokaryotes > Bacteria > Alphaproteobacteria > Bartonella)
Projected from a reference pathway through KEGG orthologs, so not all of it need apply to this organism.
Class: Metabolism > Amino acid metabolism

Reactions
* Shikimate 3-phosphate <=> 5-O-(1-Carboxyvinyl)-3-phosphoshikimate. Phosphoenolpyruvate + Shikimate 3-phosphate <=> Orthophosphate + 5-O-(1-Carboxyvinyl)-3-phosphoshikimate (R03460, EC 2.5.1.19). Catalysed by 3-phosphoshikimate 1-carboxyvinyltransferase: BA1379B_013250.
* Chorismate <=> Prephenate (R01715, EC 5.4.99.5). Catalysed by chorismate mutase: BA1379B_011750.
* Phenylpyruvate <=> L-Phenylalanine. L-Phenylalanine + 2-Oxoglutarate <=> Phenylpyruvate + L-Glutamate (R00694, EC 2.6.1.1). Catalysed by aspartate aminotransferase: BA1379B_009030.
* 3-(4-Hydroxyphenyl)pyruvate <=> L-Tyrosine. L-Tyrosine + 2-Oxoglutarate <=> 3-(4-Hydroxyphenyl)pyruvate + L-Glutamate (R00734, EC 2.6.1.1). Catalysed by aspartate aminotransferase: BA1379B_009030.
